One subsystem of SRR9274596.asm1 (Gibbons-Lab/2021_microbiome_course_data), a genome-scale metabolic model of an organism or community that the file does not name: 7 reactions and 2 genes.
The model file names no subsystems; reactions are grouped by the subsystem or pathway that their identifiers have in BiGG, VMH, KEGG or MetaCyc, so a group may be only a fragment of its pathway.

reaction | equation | compartment | EC | gene rule | PMID
Levulinate CoA ligase | 4 Oxopentanoate + ATP + CoA → 4 Oxopentanoyl CoA + AMP + Diphosphate | cytosol | - | k141_94_31 | -
4 Oxopentanoyl CoA 4 dehydrogenase (NAD) | 4 Oxopentanoyl CoA + H+ + NADH → 4 Hydroxypentanoyl CoA + NAD+ | cytosol | - | k141_163_14 | -
4 Hydroxypentanoyl CoA kinase | 4 Hydroxypentanoyl CoA + ATP → 4 Phosphooxypentanoyl CoA + ADP + H+ | cytosol | - | - | -
4 (Phosphooxy pentanoyl CoA mutase | 4 Phosphooxypentanoyl CoA → 3 Pentenoyl CoA + Phosphate | cytosol | - | - | -
4 (Phosphooxy pentanoyl CoA mutase | 3 Pentenoyl CoA ⇌ 2 Pentenoyl CoA | cytosol | - | - | -
4 (Phosphooxy pentanoyl CoA mutase | 2 Pentenoyl CoA + H2O → 3-Hydroxypentoyl-CoA | cytosol | - | - | -
4 Oxopentanoyl CoA 4 dehydrogenase (NADP) | 4 Oxopentanoyl CoA + H+ + NADPH → 4 Hydroxypentanoyl CoA + NADP+ | cytosol | - | k141_163_14 | -

Genes: k141_163_14, k141_94_31

Subsystem: Alternate Carbon, Levulinate Metabolism